Cardiolipin Biosynthesis CL(i-15:0/i-16:0/17:0/i-20:0) (PW545289)

Organism: Mus musculus
Category: Metabolic
Propagated by homology from PW465212

Summary
Cardiolipin (CL) is an important component of the inner mitochondrial membrane where it constitutes about 20% of the total lipid composition. It is essential for the optimal function of numerous enzymes that are involved in mitochondrial energy metabolism (Wikipedia). Cardiolipin biosynthesis occurs mainly in the mitochondria, but there also exists an alternative synthesis route for CDP-diacylglycerol that takes place in the endoplasmic reticulum. This second route may supplement this pathway. All membrane-localized enzymes are coloured dark green in the image. First, dihydroxyacetone phosphate (or glycerone phosphate) from glycolysis is used by the cytosolic enzyme glycerol-3-phosphate dehydrogenase [NAD(+)] to synthesize sn-glycerol 3-phosphate. Second, the mitochondrial outer membrane enzyme glycerol-3-phosphate acyltransferase esterifies an acyl-group to the sn-1 position of sn-glycerol 3-phosphate to form 1-acyl-sn-glycerol 3-phosphate (lysophosphatidic acid or LPA). Third, the enzyme 1-acyl-sn-glycerol-3-phosphate acyltransferase converts LPA into phosphatidic acid (PA or 1,2-diacyl-sn-glycerol 3-phosphate) by esterifying an acyl-group to the sn-2 position of the glycerol backbone. PA is then transferred to the inner mitochondrial membrane to continue cardiolipin synthesis. Fourth, magnesium-dependent phosphatidate cytidylyltransferase catalyzes the conversion of PA into CDP-diacylglycerol. Fifth, CDP-diacylglycerol--glycerol-3-phosphate 3-phosphatidyltransferase synthesizes phosphatidylglycerophosphate (PGP). Sixth, phosphatidylglycerophosphatase and protein-tyrosine phosphatase dephosphorylates PGP to form phosphatidylglycerol (PG). Last, cardiolipin synthase catalyzes the synthesis of cardiolipin by transferring a phosphatidyl group from a second CDP-diacylglycerol to PG. It requires a divalent metal cation cofactor.

Reactions among these elements
1. Dihydroxyacetone phosphate + NADH => Glycerol 3-phosphate + NAD; enzyme: Glycerol-3-phosphate dehydrogenase [NAD(+)], cytoplasmic (Gpd1)
2. Isopentadecanoyl-CoA + Glycerol 3-phosphate => Coenzyme A + LysoPA(i-15:0/0:0); enzyme: Glycerol-3-phosphate acyltransferase

Proteins
Glycerol-3-phosphate dehydrogenase [NAD(+)], cytoplasmic (Gpd1, P13707); Glycerol-3-phosphate dehydrogenase [NAD(+)], cytoplasmic (Gpd1, Q5DTS5); 1-Acyl-sn-glycerol-3-phosphate acyltransferase epsilon (Agpat5, Q9D1E8); 1-acyl-sn-glycerol-3-phosphate acyltransferase epsilon (Agpat5, Q8CGN6); Phosphatidate cytidylyltransferase 2 (Cds2, Q99L43); Phosphatidate cytidylyltransferase 2 (Cds2, Q6NSU1); CDP-diacylglycerol--glycerol-3-phosphate 3-phosphatidyltransferase, mitochondrial (Pgs1, Q8BHF7); CDP-diacylglycerol--glycerol-3-phosphate 3-phosphatidyltransferase, mitochondrial (Pgs1, Q8R4R7); Phosphatidylglycerophosphatase and protein-tyrosine phosphatase 1 (Ptpmt1, Q66GT5); Phosphatidylglycerophosphatase and protein-tyrosine phosphatase 1 (Ptpmt1, Q9D622); Glycerol-3-phosphate acyltransferase; Cardiolipin synthase

Genes in the diagram
Gpam, Crls1

Metabolites
CDP-DG(i-15:0/i-16:0); Coenzyme A; Cytidine monophosphate; Cytidine triphosphate; Dihydroxyacetone phosphate; Glycerol 3-phosphate; Hydrogen Ion; Isohexadecanoyl-CoA; Isopentadecanoyl-CoA; LysoPA(i-15:0/0:0); NAD; NADH; PG(16:0/16:0); Phosphate; Pyrophosphate; Water